KBase model GCF_000015125.1: Glycerophospholipid metabolism
Organism: Chlorobium phaeobacteroides DSM 266
55 reactions and 14 genes.
The model file names no subsystems; reactions are grouped by the subsystem or pathway that their identifiers have in BiGG, VMH, KEGG or MetaCyc, so a group may be only a fragment of its pathway.

reaction | equation | compartment | EC | gene rule | PMID
rxn08669_c0: Glycerophosphodiester phosphodiesterase (Glycerophosphoglycerol) | H2O + Glycerophosphoglycerol => H+ + Glycerol-3-phosphate + Glycerol | cytosol | 3.1.4.46 | CPHA266_RS12795 | -
rxn00612_c0: sn-Glycerol-3-phosphate:NADP+ 2-oxidoreductase | NADP + Glycerol-3-phosphate <=> NADPH + H+ + Glycerone-phosphate | cytosol | 1.1.1.94 | CPHA266_RS13365 | -
rxn00611_c0: sn-Glycerol-3-phosphate:NAD+ 2-oxidoreductase | NAD + Glycerol-3-phosphate <=> NADH + H+ + Glycerone-phosphate | cytosol | 1.1.1.8, 1.1.1.94 | CPHA266_RS13365 | -
rxn08551_c0: glycerol-3-phosphate acyltransferase (C18:0) | H+ + Glycerol-3-phosphate + Octadecanoyl-ACP => ACP + 1-octadecanoyl-sn-glycerol 3-phosphate | cytosol | 2.3.1.15 | CPHA266_RS12895 and CPHA266_RS13370 | -
rxn08088_c0: 1-octadecanoyl-sn-glycerol 3-phosphate O-acyltransferase (n-C18:0) | 2 H+ + Octadecanoyl-ACP + 1-octadecanoyl-sn-glycerol 3-phosphate => ACP + 1,2-dioctadecanoyl-sn-glycerol 3-phosphate | cytosol | 2.3.1.51 | CPHA266_RS13205 and CPHA266_RS05365 | -
rxn08311_c0: CDP-diacylglycerol synthetase (n-C18:0) | CTP + 1,2-dioctadecanoyl-sn-glycerol 3-phosphate <=> PPi + H+ + CDP-1,2-dioctadecanoylglycerol | cytosol | 2.7.7.41 | CPHA266_RS01865 | -
rxn09210_c0: Phosphatidylserine syntase (n-C18:0) | L-Serine + CDP-1,2-dioctadecanoylglycerol => CMP + 2 H+ + phosphatidylserine dioctadecanoyl | cytosol | 2.7.8.8 | CPHA266_RS08590 | -
rxn09202_c0: Phosphatidylserine decarboxylase (n-C18:0) | 2 H+ + phosphatidylserine dioctadecanoyl <=> CO2 + phosphatidylethanolamine dioctadecanoyl | cytosol | 4.1.1.65 | CPHA266_RS03005 | -
rxn09113_c0: Phosphatidylglycerol synthase (n-C18:0) | Glycerol-3-phosphate + CDP-1,2-dioctadecanoylglycerol <=> CMP + Phosphatidylglycerophosphate dioctadecanoyl | cytosol | 2.7.8.5 | CPHA266_RS02815 and CPHA266_RS03485 | -
rxn09106_c0: phosphatidylglycerol phosphate phosphatase (n-C18:0) | H2O + Phosphatidylglycerophosphate dioctadecanoyl => Phosphate + H+ + Phosphatidylglycerol dioctadecanoyl | cytosol | 3.1.3.27 | CPHA266_RS03490 or CPHA266_RS03600 | -
rxn09111_c0: Phosphatidylglycerol synthase (n-C16:0) | Glycerol-3-phosphate + CDP-1,2-dihexadecanoylglycerol <=> CMP + Phosphatidylglycerophosphate dihexadecanoyl | cytosol | 2.7.8.5 | CPHA266_RS02815 and CPHA266_RS03485 | -
rxn09104_c0: phosphatidylglycerol phosphate phosphatase (n-C16:0) | H2O + Phosphatidylglycerophosphate dihexadecanoyl => Phosphate + H+ + Phosphatidylglycerol dihexadecanoyl | cytosol | 3.1.3.27 | CPHA266_RS03490 or CPHA266_RS03600 | -
rxn09114_c0: Phosphatidylglycerol synthase (n-C18:1) | Glycerol-3-phosphate + CDP-1,2-dioctadec-11-enoylglycerol <=> CMP + Phosphatidylglycerophosphate dioctadec-11-enoyl | cytosol | 2.7.8.5 | CPHA266_RS02815 and CPHA266_RS03485 | -
rxn09107_c0: phosphatidylglycerol phosphate phosphatase (n-C18:1) | H2O + Phosphatidylglycerophosphate dioctadec-11-enoyl => Phosphate + H+ + Phosphatidylglycerol dioctadec-11-enoyl | cytosol | 3.1.3.27 | CPHA266_RS03490 or CPHA266_RS03600 | -
rxn08546_c0: glycerol-3-phosphate acyltransferase (C12:0) | Glycerol-3-phosphate + Dodecanoyl-ACP => ACP + 1-dodecanoyl-sn-glycerol 3-phosphate | cytosol | 2.3.1.15 | CPHA266_RS12895 and CPHA266_RS13370 | -
rxn08083_c0: 1-tetradecanoyl-sn-glycerol 3-phosphate O-acyltransferase (n-C12:0) | H+ + Dodecanoyl-ACP + 1-dodecanoyl-sn-glycerol 3-phosphate => ACP + 1,2-didodecanoyl-sn-glycerol 3-phosphate | cytosol | 2.3.1.51 | CPHA266_RS13205 and CPHA266_RS05365 | -
rxn08306_c0: CDP-diacylglycerol synthetase (n-C12:0) | CTP + 1,2-didodecanoyl-sn-glycerol 3-phosphate <=> PPi + H+ + CDP-1,2-didodecanoylglycerol | cytosol | 2.7.7.41 | CPHA266_RS01865 | -
rxn09205_c0: Phosphatidylserine syntase (n-C12:0) | L-Serine + CDP-1,2-didodecanoylglycerol => CMP + 2 H+ + phosphatidylserine didodecanoyl | cytosol | 2.7.8.8 | CPHA266_RS08590 | -
rxn09197_c0: Phosphatidylserine decarboxylase (n-C12:0) | 2 H+ + phosphatidylserine didodecanoyl <=> CO2 + phosphatidylethanolamine didodecanoyl | cytosol | 4.1.1.65 | CPHA266_RS03005 | -
rxn09108_c0: Phosphatidylglycerol synthase (n-C12:0) | Glycerol-3-phosphate + CDP-1,2-didodecanoylglycerol <=> CMP + Phosphatidylglycerophosphate didodecanoyl | cytosol | 2.7.8.5 | CPHA266_RS02815 and CPHA266_RS03485 | -
rxn09101_c0: phosphatidylglycerol phosphate phosphatase (n-C14:0) | H2O + Phosphatidylglycerophosphate didodecanoyl => Phosphate + H+ + Phosphatidylglycerol didodecanoyl | cytosol | 3.1.3.27 | CPHA266_RS03490 or CPHA266_RS03600 | -
rxn08547_c0: glycerol-3-phosphate acyltransferase (C14:0) | Glycerol-3-phosphate + Myristoyl-ACP => ACP + 1-tetradecanoyl-sn-glycerol 3-phosphate | cytosol | 2.3.1.15 | CPHA266_RS12895 and CPHA266_RS13370 | -
rxn08084_c0: 1-tetradecanoyl-sn-glycerol 3-phosphate O-acyltransferase (n-C14:0) | H+ + Myristoyl-ACP + 1-tetradecanoyl-sn-glycerol 3-phosphate => ACP + 1,2-ditetradecanoyl-sn-glycerol 3-phosphate | cytosol | 2.3.1.51 | CPHA266_RS13205 and CPHA266_RS05365 | -
rxn08307_c0: CDP-diacylglycerol synthetase (n-C14:0) | CTP + 1,2-ditetradecanoyl-sn-glycerol 3-phosphate <=> PPi + H+ + CDP-1,2-ditetradecanoylglycerol | cytosol | 2.7.7.41 | CPHA266_RS01865 | -
rxn09206_c0: Phosphatidylserine syntase (n-C14:0) | L-Serine + CDP-1,2-ditetradecanoylglycerol => CMP + 2 H+ + phosphatidylserine ditetradecanoyl | cytosol | 2.7.8.8 | CPHA266_RS08590 | -
rxn09198_c0: Phosphatidylserine decarboxylase (n-C14:0) | 2 H+ + phosphatidylserine ditetradecanoyl <=> CO2 + phosphatidylethanolamine ditetradecanoyl | cytosol | 4.1.1.65 | CPHA266_RS03005 | -
rxn09109_c0: Phosphatidylglycerol synthase (n-C14:0) | Glycerol-3-phosphate + CDP-1,2-ditetradecanoylglycerol <=> CMP + Phosphatidylglycerophosphate ditetradecanoyl | cytosol | 2.7.8.5 | CPHA266_RS02815 and CPHA266_RS03485 | -
rxn09102_c0: phosphatidylglycerol phosphate phosphatase (n-C14:0) | H2O + Phosphatidylglycerophosphate ditetradecanoyl => Phosphate + H+ + Phosphatidylglycerol ditetradecanoyl | cytosol | 3.1.3.27 | CPHA266_RS03490 or CPHA266_RS03600 | -
rxn08552_c0: glycerol-3-phosphate acyltransferase (C18:1) | 2 H+ + Glycerol-3-phosphate + Octadecenoyl-ACP => ACP + 1-octadec-11-enoyl-sn-glycerol 3-phosphate | cytosol | 2.3.1.15 | CPHA266_RS12895 and CPHA266_RS13370 | -
rxn08089_c0: 1-octadec-7-enoyl-sn-glycerol 3-phosphate O-acyltransferase (n-C18:1) | H+ + Octadecenoyl-ACP + 1-octadec-11-enoyl-sn-glycerol 3-phosphate => ACP + 1,2-dioctadec-11-enoyl-sn-glycerol 3-phosphate | cytosol | 2.3.1.51 | CPHA266_RS13205 and CPHA266_RS05365 | -
rxn08312_c0: CDP-diacylglycerol synthetase (n-C18:1) | CTP + 1,2-dioctadec-11-enoyl-sn-glycerol 3-phosphate <=> PPi + H+ + CDP-1,2-dioctadec-11-enoylglycerol | cytosol | 2.7.7.41 | CPHA266_RS01865 | -
rxn09211_c0: Phosphatidylserine syntase (n-C18:1) | L-Serine + CDP-1,2-dioctadec-11-enoylglycerol => CMP + 2 H+ + phosphatidylserine dioctadec-11-enoyl | cytosol | 2.7.8.8 | CPHA266_RS08590 | -
rxn09203_c0: Phosphatidylserine decarboxylase (n-C18:1) | 2 H+ + phosphatidylserine dioctadec-11-enoyl <=> CO2 + phosphatidylethanolamine dioctadec-11-enoyl | cytosol | 4.1.1.65 | CPHA266_RS03005 | -
rxn09110_c0: Phosphatidylglycerol synthase (n-C14:1) | Glycerol-3-phosphate + CDP-1,2-ditetradec-7-enoylglycerol <=> CMP + Phosphatidylglycerophosphate ditetradec-7-enoyl | cytosol | 2.7.8.5 | CPHA266_RS02815 and CPHA266_RS03485 | -
rxn09103_c0: phosphatidylglycerol phosphate phosphatase (n-C14:1) | H2O + Phosphatidylglycerophosphate ditetradec-7-enoyl => Phosphate + H+ + Phosphatidylglycerol ditetradec-7-enoyl | cytosol | 3.1.3.27 | CPHA266_RS03490 or CPHA266_RS03600 | -
rxn00621_c0: CTP:sn-glycerol-3-phosphate cytidylyltransferase | CTP + Glycerol-3-phosphate <=> PPi + CDPglycerol | cytosol | 2.7.7.39 | CPHA266_RS03200 | -
rxn08548_c0: glycerol-3-phosphate acyltransferase (C14:1) | 2 H+ + Glycerol-3-phosphate + Tetradecenoyl-ACP => ACP + 1-tetradec-7-enoyl-sn-glycerol 3-phosphate | cytosol | 2.3.1.15 | CPHA266_RS12895 and CPHA266_RS13370 | -
rxn08085_c0: 1-tetradec-7-enoyl-sn-glycerol 3-phosphate O-acyltransferase (n-C14:1) | H+ + Tetradecenoyl-ACP + 1-tetradec-7-enoyl-sn-glycerol 3-phosphate => ACP + 1,2-ditetradec-7-enoyl-sn-glycerol 3-phosphate | cytosol | 2.3.1.51 | CPHA266_RS13205 and CPHA266_RS05365 | -
rxn08308_c0: CDP-diacylglycerol synthetase (n-C14:1) | CTP + 1,2-ditetradec-7-enoyl-sn-glycerol 3-phosphate <=> PPi + H+ + CDP-1,2-ditetradec-7-enoylglycerol | cytosol | 2.7.7.41 | CPHA266_RS01865 | -
rxn09207_c0: Phosphatidylserine syntase (n-C14:1) | L-Serine + CDP-1,2-ditetradec-7-enoylglycerol => CMP + 2 H+ + phosphatidylserine ditetradec-7-enoyl | cytosol | 2.7.8.8 | CPHA266_RS08590 | -
rxn09199_c0: Phosphatidylserine decarboxylase (n-C14:1) | 2 H+ + phosphatidylserine ditetradec-7-enoyl <=> CO2 + phosphatidylethanolamine ditetradec-7-enoyl | cytosol | 4.1.1.65 | CPHA266_RS03005 | -
rxn08550_c0: glycerol-3-phosphate acyltransferase (C16:1) | 2 H+ + Glycerol-3-phosphate + Hexadecenoyl-ACP => ACP + 1-hexadec-9-enoyl-sn-glycerol 3-phosphate | cytosol | 2.3.1.15 | CPHA266_RS12895 and CPHA266_RS13370 | -
rxn08087_c0: 1-hexadec-7-enoyl-sn-glycerol 3-phosphate O-acyltransferase (n-C16:1) | H+ + Hexadecenoyl-ACP + 1-hexadec-9-enoyl-sn-glycerol 3-phosphate => ACP + 1,2-dihexadec-9-enoyl-sn-glycerol 3-phosphate | cytosol | 2.3.1.51 | CPHA266_RS13205 and CPHA266_RS05365 | -
rxn08310_c0: CDP-diacylglycerol synthetase (n-C16:1) | CTP + 1,2-dihexadec-9-enoyl-sn-glycerol 3-phosphate <=> PPi + H+ + CDP-1,2-dihexadec-9-enoylglycerol | cytosol | 2.7.7.41 | CPHA266_RS01865 | -
rxn09209_c0: Phosphatidylserine syntase (n-C16:1) | L-Serine + CDP-1,2-dihexadec-9-enoylglycerol => CMP + 2 H+ + phosphatidylserine dihexadec-9-enoyl | cytosol | 2.7.8.8 | CPHA266_RS08590 | -
rxn09201_c0: Phosphatidylserine decarboxylase (n-C16:1) | 2 H+ + phosphatidylserine dihexadec-9-enoyl <=> CO2 + phosphatidylethanolamine dihexadec-9enoyl | cytosol | 4.1.1.65 | CPHA266_RS03005 | -
rxn09112_c0: Phosphatidylglycerol synthase (n-C16:1) | Glycerol-3-phosphate + CDP-1,2-dihexadec-9-enoylglycerol <=> CMP + Phosphatidylglycerophosphate dihexadec-9-enoyl | cytosol | 2.7.8.5 | CPHA266_RS02815 and CPHA266_RS03485 | -
rxn09105_c0: phosphatidylglycerol phosphate phosphatase (n-C16:1) | H2O + Phosphatidylglycerophosphate dihexadec-9-enoyl => Phosphate + H+ + Phosphatidylglycerol dihexadec-9-enoyl | cytosol | 3.1.3.27 | CPHA266_RS03490 or CPHA266_RS03600 | -
rxn08549_c0: glycerol-3-phosphate acyltransferase (C16:0) | 2 H+ + Glycerol-3-phosphate + Palmitoyl-ACP => ACP + 1-hexadecanoyl-sn-glycerol 3-phosphate | cytosol | 2.3.1.15 | CPHA266_RS12895 and CPHA266_RS13370 | -
rxn08086_c0: 1-hexadecanoyl-sn-glycerol 3-phosphate O-acyltransferase (n-C16:0) | H+ + Palmitoyl-ACP + 1-hexadecanoyl-sn-glycerol 3-phosphate => ACP + 1,2-dihexadecanoyl-sn-glycerol 3-phosphate | cytosol | 2.3.1.51 | CPHA266_RS13205 and CPHA266_RS05365 | -
rxn08309_c0: CDP-diacylglycerol synthetase (n-C16:0) | CTP + 1,2-dihexadecanoyl-sn-glycerol 3-phosphate <=> PPi + H+ + CDP-1,2-dihexadecanoylglycerol | cytosol | 2.7.7.41 | CPHA266_RS01865 | -
rxn09208_c0: Phosphatidylserine syntase (n-C16:0) | L-Serine + CDP-1,2-dihexadecanoylglycerol => CMP + 2 H+ + phosphatidylserine dihexadecanoyl | cytosol | 2.7.8.8 | CPHA266_RS08590 | -
rxn09200_c0: Phosphatidylserine decarboxylase (n-C16:0) | 2 H+ + phosphatidylserine dihexadecanoyl <=> CO2 + phosphatidylethanolamine dihexadecanoyl | cytosol | 4.1.1.65 | CPHA266_RS03005 | -
rxn00758_c0: sn-Glycero-3-phosphocholine glycerophosphohydrolase | H2O + Glycerophosphocholine => H+ + Glycerol-3-phosphate + Choline | cytosol | 3.1.4.2, 3.1.4.46 | CPHA266_RS12795 | -
rxn01073_c0: sn-Glycero-3-phosphoethanolamine glycerophosphohydrolase | H2O + Glycerophosphoethanolamine => H+ + Glycerol-3-phosphate + Aminoethanol | cytosol | 3.1.4.2, 3.1.4.46 | CPHA266_RS12795 | -

Genes: CPHA266_RS13205, CPHA266_RS05365, CPHA266_RS01865, CPHA266_RS08590, CPHA266_RS12795, CPHA266_RS03005, CPHA266_RS03490, CPHA266_RS03600, CPHA266_RS13365, CPHA266_RS12895, CPHA266_RS13370, CPHA266_RS02815, CPHA266_RS03485, CPHA266_RS03200